# 1-Acyl-sn-glycero-3-phosphoglycerol (N-C14:0) metabolism (SMP0697019)

Organism: Aeromonas media
Category: Metabolite Pathway / Metabolic
Propagated by homology from SMP0653495

## Summary
The metabolism of 1-Acyl-sn-glycero-3-phosphoethanolamine compounds represents a tightly coordinated sequence of biosynthetic and degradative processes that connect lipid metabolism with central carbon pathways such as glycolysis. The pathway typically begins with the formation of glycerol 3-phosphate, generated through the NADPH-dependent reduction of dihydroxyacetone phosphate (DHAP) by glycerol-3-phosphate dehydrogenase, linking the lipid pathway to glycolytic intermediates. This glycerol 3-phosphate then serves as a foundational scaffold for phospholipid biosynthesis. In the first acylation step, glycerol-3-phosphate acyltransferase transfers an acyl group from a corresponding acyl-CoA (such as lauroyl-, myristoyl-, or palmitoyl-CoA) to the sn-1 position, producing a lysophosphatidic acid (LysoPA) species. A second acyl chain, typically unsaturated, is added at the sn-2 position by 1-acylglycerol-3-phosphate O-acyltransferase, forming a fully acylated phosphatidic acid (PA). This PA is then activated by CDP-diglyceride synthetase using cytidine triphosphate (CTP) to yield CDP-diacylglycerol (CDP-DG), a key intermediate in the biosynthesis of phospholipids. Through the action of phosphatidylserine synthase, L-serine is incorporated to form phosphatidylserine (PS), which is subsequently decarboxylated by phosphatidylserine decarboxylase to produce phosphatidylethanolamine (PE). This PE can then undergo N-acylation of its ethanolamine headgroup, catalyzed by phospholipase A1, which transfers an additional acyl group (often saturated) from an acyl-CoA to form 1-Acyl-sn-glycero-3-phosphoethanolamine (N-acyl-PE). At this point, the N-acyl-PE molecule may function as a membrane-associated signaling or structural lipid. However, it can also be routed back into central metabolism. Glycerophosphoryl diester phosphodiesterase hydrolyzes the compound to yield 1-acyl-sn-glycerol 3-phosphate, ethanolamine, and a proton. The liberated ethanolamine is further catabolized by ethanolamine ammonia-lyase, which converts it into acetaldehyde and ammonia. Acetaldehyde is then oxidized by acetaldehyde dehydrogenase in the presence of NAD⁺ and Coenzyme A to form acetyl-CoA, a core metabolic intermediate that feeds directly into the TCA cycle or glycolysis via the acetyl-CoA.